One subsystem of Result_A_niger_iMA871 (ankueken/SCC), a genome-scale metabolic model of an organism or community that the file does not name: 10 reactions and 8 genes.

- Glycerol + ATP => Glycerol 3-phosphate + ADP. Glycerol kinase, encoded by g45434.
- Glycerol 3-phosphate + FAD => FADH2 + Glycerone phosphate. Glycerol 3-phosphate dehydrogenase (FAD dependent) (FAD-dependent sn-glycerol-3-phosphate dehydrogenase), encoded by g55910.
- NADH + Glycerone phosphate => Glycerol 3-phosphate + NAD(+). Glycerol 3-phosphate dehydrogenase (NAD+ dependent), encoded by g48886.
- H2O + Glycerol 3-phosphate => Glycerol + Orthophosphate. Glycerol 3-phosphate phosphatase, encoded by g176581.
- Glycerol + Oxygen => Hydrogen peroxide + Glycerone (DHA/dihydroxyacetone). Alcohol oxidase, encoded by g56311 or g42956.
- ATP + Glycerone (DHA/dihydroxyacetone) => Glycerone phosphate + ADP. Glycerone kinase, encoded by g56628.
- NADP(+) + Glycerol => NADPH + Glycerone (DHA/dihydroxyacetone). Glycerol dehydrogenase  (NADP+), encoded by g196413.
- Glycerol + NAD(+) => NADH + Glycerone (DHA/dihydroxyacetone). Glycerol dehydrogenase, encoded by g196413.
- Glycerol + Oxygen => Hydrogen peroxide + D-Glyceraldehyde. Alcohol oxidase, encoded by g56311 or g42956.
- NADPH + D-Glyceraldehyde => NADP(+) + Glycerol. Glycerol dehydrogenase, encoded by g196413.

Genes: g45434, g55910, g56628, g48886, g196413, g56311, g42956, g176581

Subsystem: Glycerol metabolism